Metabolic pathways - Nitrosarchaeum sp. AC2 (part 4 of 4)
KEGG pathway nic01100
Organism: Nitrosarchaeum sp. AC2 (Prokaryotes > Archaea > Nitrososphaerota > Nitrosarchaeum)
Genes are placed on KEGG's reference pathway by orthology. The organism may not use every step.

Further reactions
* 3-Oxostearoyl-[acp] <=> (3R)-3-Hydroxyoctadecanoyl-[acyl-carrier protein]. 3-Oxostearoyl-[acp] + NADPH + H+ <=> (3R)-3-Hydroxyoctadecanoyl-[acyl-carrier protein] + NADP+ (R07763, EC 1.1.1.100). Catalysed by 3-oxoacyl-[acyl-carrier protein] reductase: DSQ20_00985.
* Retinol <=> Retinal. Retinol + NAD+ <=> Retinal + NADH + H+ (R02124, EC 1.1.1.1). Catalysed by alcohol dehydrogenase: DSQ20_09115, DSQ20_09410; alcohol dehydrogenase, propanol-preferring: DSQ20_02890, DSQ20_07550.
* (R)-3-Hydroxybutanoyl-CoA <=> Poly-beta-hydroxybutyrate. n (R)-3-Hydroxybutanoyl-CoA <=> Poly-beta-hydroxybutyrate + n CoA (R04254, EC 2.3.1.304). Catalysed by poly[(R)-3-hydroxyalkanoate] polymerase subunit PhaC: DSQ20_06350.
* Fumarate <=> L-Aspartate. L-Aspartate <=> Fumarate + Ammonia (R00490, EC 4.3.1.1). Catalysed by aspartate ammonia-lyase: aspA (DSQ20_07830).
* L-Glutamate <=> L-Glutamine. L-Glutamine + H2O <=> L-Glutamate + Ammonia (R00256, EC 3.5.1.2, 6.3.5.5). Catalysed by carbamoyl-phosphate synthase large subunit: DSQ20_06775; carbamoyl-phosphate synthase small subunit: DSQ20_06780; phosphoribosylformylglycinamidine synthase subunit PurQ / glutaminase: DSQ20_05240.
* L-Glutamate <=> D-Glutamate (R00260, EC 5.1.1.3). Catalysed by glutamate racemase: DSQ20_00340.
* 2-Oxoglutarate <=> L-Glutamate. L-Glutamate + NAD+ + H2O <=> 2-Oxoglutarate + Ammonia + NADH + H+ (R00243, EC 1.4.1.2). Catalysed by glutamate dehydrogenase: DSQ20_07995.
* (4R)-4-Hydroxy-2-oxoglutarate <=> L-erythro-4-Hydroxyglutamate. L-erythro-4-Hydroxyglutamate + 2-Oxoglutarate <=> (4R)-4-Hydroxy-2-oxoglutarate + L-Glutamate (R05052, EC 2.6.1.1). Catalysed by aspartate aminotransferase: DSQ20_03040, DSQ20_05515.
* Acetate <=> Acetyl adenylate. ATP + Acetate <=> Diphosphate + Acetyl adenylate (R00316, EC 6.2.1.1). Catalysed by acetyl-CoA synthetase: acs, DSQ20_04395.
* Acetyl adenylate <=> Acetyl-CoA. Acetyl adenylate + CoA <=> AMP + Acetyl-CoA (R00236, EC 6.2.1.1). Catalysed by acetyl-CoA synthetase: acs, DSQ20_04395.
* Acetyl phosphate <=> Acetate. Acetyl phosphate + H2O <=> Acetate + Orthophosphate (R00317, EC 3.6.1.7). Catalysed by acylphosphatase: DSQ20_00595.
* L-Cysteate <=> 3-Sulfopyruvate. L-Cysteate + 2-Oxoglutarate <=> 3-Sulfopyruvate + L-Glutamate (R02433, EC 2.6.1.1). Catalysed by aspartate aminotransferase: DSQ20_03040, DSQ20_05515.
* Pyruvate <=> Mercaptopyruvate. Mercaptopyruvate + Thioredoxin <=> Hydrogen sulfide + Pyruvate + Thioredoxin disulfide (R03105, EC 2.8.1.2). Catalysed by thiosulfate/3-mercaptopyruvate sulfurtransferase: DSQ20_02465, DSQ20_02480, DSQ20_03595, DSQ20_09640.
* 3-Sulfinylpyruvate <=> 3-Sulfino-L-alanine. 3-Sulfino-L-alanine + 2-Oxoglutarate <=> 3-Sulfinylpyruvate + L-Glutamate (R02619, EC 2.6.1.1). Catalysed by aspartate aminotransferase: DSQ20_03040, DSQ20_05515.
* L-Cysteine + [Enzyme]-cysteine <=> [Enzyme]-S-sulfanylcysteine. [Enzyme]-cysteine + L-Cysteine <=> [Enzyme]-S-sulfanylcysteine + L-Alanine (R07460, EC 2.8.1.7). Catalysed by cysteine desulfurase: DSQ20_01975.
* Mercaptopyruvate <=> L-Cysteine. L-Cysteine + 2-Oxoglutarate <=> Mercaptopyruvate + Glutamate (R00896, EC 2.6.1.1). Catalysed by aspartate aminotransferase: DSQ20_03040, DSQ20_05515.
* Phosphoenolpyruvate <=> Enolpyruvoyl-2-diphospho-5'-guanosine. Phosphoenolpyruvate + GTP <=> Enolpyruvoyl-2-diphospho-5'-guanosine + Diphosphate (R12646, EC 2.7.7.105). Catalysed by 2-phospho-L-lactate/phosphoenolpyruvate guanylyltransferase: cofC.
* Enolpyruvoyl-2-diphospho-5'-guanosine <=> Dehydro coenzyme F420-0. Enolpyruvoyl-2-diphospho-5'-guanosine + 7,8-Didemethyl-8-hydroxy-5-deazariboflavin <=> GMP + Dehydro coenzyme F420-0 (R12648, EC 2.7.8.28). Catalysed by LPPG:FO 2-phospho-L-lactate transferase: DSQ20_03325.
* Glyoxylate <=> Glycolate. Glycolate + NAD+ <=> Glyoxylate + NADH + H+ (R00717, EC 1.1.1.26). Catalysed by glyoxylate reductase: DSQ20_02310.
* D-Glutamate <=> D-Glutamine. D-Glutamine + H2O <=> D-Glutamate + Ammonia (R01579, EC 3.5.1.2). Catalysed by phosphoribosylformylglycinamidine synthase subunit PurQ / glutaminase: DSQ20_05240.
* 4-Hydroxybutanoic acid <=> 4-Hydroxybutyryl-CoA. 4-Hydroxybutanoic acid + ATP + CoA <=> 4-Hydroxybutyryl-CoA + ADP + Orthophosphate (R10758, EC 6.2.1.56). Catalysed by 4-hydroxybutyrate---CoA ligase (ADP-forming): DSQ20_01270.
* 2-Hydroxy-6-oxoocta-2,4,7-trienoate <=> 3-Vinylcatechol. 3-Vinylcatechol + Oxygen <=> 2-Hydroxy-6-oxoocta-2,4,7-trienoate (R05404, EC 1.13.11.2). Catalysed by catechol 2,3-dioxygenase: DSQ20_05790, DSQ20_07540.
* L-Tyrosine + 3,4-Dihydroxy-L-phenylalanine <=> Dopaquinone. 3,4-Dihydroxy-L-phenylalanine + L-Tyrosine + Oxygen <=> Dopaquinone + 3,4-Dihydroxy-L-phenylalanine + H2O (R02078, EC 1.14.18.1). Catalysed by tyrosinase: DSQ20_07055.
* Itaconate <=> Itaconyl-CoA. ATP + Itaconate + CoA <=> ADP + Orthophosphate + Itaconyl-CoA (R02404, EC 6.2.1.5). Catalysed by succinyl-CoA synthetase alpha subunit: DSQ20_06960; succinyl-CoA synthetase beta subunit: DSQ20_06955.
* 6-Deoxy-5-ketofructose 1-phosphate <=> 2-Amino-3,7-dideoxy-D-threo-hept-6-ulosonic acid. L-Aspartate 4-semialdehyde + 6-Deoxy-5-ketofructose 1-phosphate <=> 2-Amino-3,7-dideoxy-D-threo-hept-6-ulosonic acid + Hydroxypyruvaldehyde phosphate (R08568, EC 2.2.1.10). Catalysed by fructose-bisphosphate aldolase / 2-amino-3,7-dideoxy-D-threo-hept-6-ulosonate synthase: DSQ20_03075.
* 2-Amino-3,7-dideoxy-D-threo-hept-6-ulosonic acid <=> 3-Dehydroquinate. 2-Amino-3,7-dideoxy-D-threo-hept-6-ulosonic acid + H2O + NAD+ <=> 3-Dehydroquinate + Ammonia + NADH + H+ (R08569, EC 1.4.1.24). Catalysed by 3-dehydroquinate synthase II: DSQ20_03070.
* Guanosine 3',5'-bis(diphosphate) <=> GDP. Guanosine 3',5'-bis(diphosphate) + H2O <=> GDP + Diphosphate (R00336, EC 3.1.7.2). Catalysed by guanosine-3',5'-bis(diphosphate) 3'-pyrophosphohydrolase: DSQ20_05345.
* GTP <=> 3',5'-Cyclic GMP. GTP <=> 3',5'-Cyclic GMP + Diphosphate (R00434, EC 4.6.1.1). Catalysed by adenylate cyclase: DSQ20_04840, DSQ20_06010.
* dGTP <=> dGMP. dGTP + H2O <=> dGMP + Diphosphate (R01855, EC 3.6.1.-). Catalysed by XTP/dITP diphosphohydrolase: rdgB (DSQ20_08930).
* GTP <=> dGTP. GTP + Formate <=> dGTP + CO2 + H2O (R11633, EC 1.1.98.6). Catalysed by ribonucleoside-triphosphate reductase (formate): DSQ20_09450.
* Tetrahydrofolate <=> 10-Formyltetrahydrofolate. 10-Formyltetrahydrofolate + H2O <=> Formate + Tetrahydrofolate (R00944, EC 3.5.1.10). Catalysed by formyltetrahydrofolate deformylase: DSQ20_01350.
* Folinic acid <=> 5,10-Methenyltetrahydrofolate. ATP + Folinic acid + H+ <=> ADP + Orthophosphate + 5,10-Methenyltetrahydrofolate (R02301, EC 6.3.3.2). Catalysed by 5-formyltetrahydrofolate cyclo-ligase: DSQ20_06930.
* Tetrahydrofolate <=> 5,10-Methenyltetrahydrofolate. 5'-Phosphoribosylglycinamide + 5,10-Methenyltetrahydrofolate + H2O <=> 5'-Phosphoribosyl-N-formylglycinamide + Tetrahydrofolate (R04326, EC 2.1.2.2). Catalysed by phosphoribosylglycinamide formyltransferase 1: DSQ20_06910.
* Thiosulfate <=> Sulfite. Thiosulfate + Cyanide ion <=> Sulfite + Thiocyanate (R01931, EC 2.8.1.1). Catalysed by thiosulfate/3-mercaptopyruvate sulfurtransferase: DSQ20_02465, DSQ20_02480, DSQ20_03595, DSQ20_09640.
* AMP <=> Adenine. AMP + Diphosphate <=> Adenine + 5-Phospho-alpha-D-ribose 1-diphosphate (R00190, EC 2.4.2.7). Catalysed by adenine phosphoribosyltransferase: DSQ20_08265.
* P1,P4-Bis(5'-adenosyl)tetraphosphate <=> ATP. P1,P4-Bis(5'-adenosyl)tetraphosphate + H2O <=> ATP + AMP (R00184, EC 3.6.1.17). Catalysed by bis(5'-nucleosidyl)-tetraphosphatase: DSQ20_08345.
* ATP <=> 3',5'-Cyclic AMP. ATP <=> 3',5'-Cyclic AMP + Diphosphate (R00089, EC 4.6.1.1). Catalysed by adenylate cyclase: DSQ20_04840, DSQ20_06010.
* 3',5'-Cyclic AMP <=> AMP. 3',5'-Cyclic AMP + H2O <=> AMP (R00191, EC 3.1.4.53). Catalysed by 3',5'-cyclic-AMP phosphodiesterase: DSQ20_08145.
* dADP <=> dAMP. ATP + dAMP <=> ADP + dADP (R01547, EC 2.7.4.3). Catalysed by adenylate kinase: DSQ20_02250; adenylate kinase: DSQ20_08955.
* ATP <=> dATP. ATP + Formate <=> dATP + CO2 + H2O (R11634, EC 1.1.98.6). Catalysed by ribonucleoside-triphosphate reductase (formate): DSQ20_09450.
* Cob(I)yrinate a,c diamide <=> Adenosyl cobyrinate a,c diamide. Cob(I)yrinate a,c diamide + ATP <=> Adenosyl cobyrinate a,c diamide + Triphosphate (R05220, EC 2.5.1.17). Catalysed by cob(I)alamin adenosyltransferase: DSQ20_04510; cob(I)alamin adenosyltransferase: cobO.
* 1-(5'-Phosphoribosyl)-5-amino-4-imidazolecarboxamide <=> 5-Amino-4-imidazolecarboxyamide. 1-(5'-Phosphoribosyl)-5-amino-4-imidazolecarboxamide + Diphosphate <=> 5-Amino-4-imidazolecarboxyamide + 5-Phospho-alpha-D-ribose 1-diphosphate (R04378, EC 2.4.2.7). Catalysed by adenine phosphoribosyltransferase: DSQ20_08265.
* Hypoxanthine <=> Adenine. Adenine + H2O <=> Hypoxanthine + Ammonia (R01244, EC 3.5.4.2). Catalysed by adenine deaminase: DSQ20_09195.
* 3-Methyl-2-oxobutanoic acid <=> L-Valine. L-Valine + Pyruvate <=> 3-Methyl-2-oxobutanoic acid + L-Alanine (R01215, EC 2.6.1.66). Catalysed by alanine-synthesizing transaminase: DSQ20_01015.
* D-Fructose <=> D-Fructose 6-phosphate. ATP + D-Fructose <=> ADP + D-Fructose 6-phosphate (R00760, EC 2.7.1.4). Catalysed by fructokinase: DSQ20_09185.
* D-Fructose 1-phosphate <=> Glycerone phosphate. D-Fructose 1-phosphate <=> Glycerone phosphate + D-Glyceraldehyde (R02568, EC 4.1.2.13). Catalysed by fructose 1,6-bisphosphate aldolase/phosphatase: DSQ20_06530; fructose-bisphosphate aldolase / 2-amino-3,7-dideoxy-D-threo-hept-6-ulosonate synthase: DSQ20_03075.
* CDP <=> CMP. ATP + CMP <=> ADP + CDP (R00512, EC 2.7.4.25). Catalysed by CMP/dCMP kinase: DSQ20_02260.
* dUDP <=> dUMP. ATP + dUMP <=> ADP + dUDP (R02098, EC 2.7.4.9). Catalysed by dTMP kinase: tmk.
* dUMP <=> dCMP. dCMP + H2O <=> dUMP + Ammonia (R01663, EC 3.5.4.12). Catalysed by dCMP deaminase: DSQ20_06145.
* dUTP <=> UTP. UTP + Formate <=> dUTP + CO2 + H2O (R11635, EC 1.1.98.6). Catalysed by ribonucleoside-triphosphate reductase (formate): DSQ20_09450.
* CTP <=> dCTP. CTP + Formate <=> dCTP + CO2 + H2O (R11636, EC 1.1.98.6). Catalysed by ribonucleoside-triphosphate reductase (formate): DSQ20_09450.
* L-Serine <=> 5,10-Methylenetetrahydromethanopterin. L-Serine + 5,6,7,8-Tetrahydromethanopterin <=> 5,10-Methylenetetrahydromethanopterin + Glycine + H2O (R09099, EC 2.1.2.1). Catalysed by glycine hydroxymethyltransferase: DSQ20_10170.
* Chitin <=> N-Acetyl-D-glucosamine. Chitin + H2O <=> N-Acetyl-D-glucosamine + Chitin (R01206, EC 3.2.1.14). Catalysed by chitinase: DSQ20_02680.
* Chitin <=> Chitobiose. Chitin + H2O <=> Chitobiose + Chitin (R02334, EC 3.2.1.14). Catalysed by chitinase: DSQ20_02680.
* Heme <=> Heme O. Heme + H2O + trans,trans-Farnesyl diphosphate <=> Heme O + Diphosphate (R07411, EC 2.5.1.141). Catalysed by heme o synthase: DSQ20_07650, DSQ20_09245.
* alpha-D-Ribose 1-phosphate <=> D-Ribose 5-phosphate (R01057, EC 5.4.2.2). Catalysed by phosphomannomutase / phosphoglucomutase: glmM.
* Riboflavin <=> FMN. CTP + Riboflavin <=> CDP + FMN (R08574, EC 2.7.1.161). Catalysed by riboflavin kinase, archaea type: DSQ20_07960.
* Thiamin diphosphate <=> Thiamin triphosphate. Thiamin diphosphate + ADP <=> Thiamin triphosphate + AMP (R11319, EC 2.7.4.3). Catalysed by adenylate kinase: DSQ20_02250.
* Inositol 1-phosphate <=> myo-Inositol. Inositol 1-phosphate + H2O <=> myo-Inositol + Orthophosphate (R01185, EC 3.1.3.25). Catalysed by myo-inositol-1(or 4)-monophosphatase: DSQ20_01580.
* 2-Polyprenyl-6-methoxy-1,4-benzoquinone <=> 2-Polyprenyl-3-methyl-6-methoxy-1,4-benzoquinone. 2-Polyprenyl-6-methoxy-1,4-benzoquinone + S-Adenosyl-L-methionine <=> 2-Polyprenyl-3-methyl-6-methoxy-1,4-benzoquinone + S-Adenosyl-L-homocysteine (R08774). Catalysed by demethylmenaquinone methyltransferase / 2-methoxy-6-polyprenyl-1,4-benzoquinol methylase: DSQ20_08010.
* Undecaprenyl-diphospho-N-acetylmuramoyl-L-alanyl-D-glutamyl-meso-2,6-diaminopimeloyl-D-alanyl-D-alanine <=> Undecaprenyl-diphospho-N-acetylmuramoyl-(N-acetylglucosamine)-L-alanyl-D-glutamyl-meso-2,6-diaminopimeloyl-D-alanyl-D-alanine. Undecaprenyl-diphospho-N-acetylmuramoyl-L-alanyl-D-glutamyl-meso-2,6-diaminopimeloyl-D-alanyl-D-alanine + UDP-N-acetyl-alpha-D-glucosamine <=> Undecaprenyl-diphospho-N-acetylmuramoyl-(N-acetylglucosamine)-L-alanyl-D-glutamyl-meso-2,6-diaminopimeloyl-D-alanyl-D-alanine + UDP (R05032, EC 2.4.1.227). Catalysed by UDP-N-acetylglucosamine--N-acetylmuramyl-(pentapeptide) pyrophosphoryl-undecaprenol N-acetylglucosamine transferase: DSQ20_01110.
* NAD+ <=> NADP+. ATP + NAD+ <=> ADP + NADP+ (R00104, EC 2.7.1.23). Catalysed by NAD+ kinase: DSQ20_02475, DSQ20_04055.
* NAD+ <=> Nicotinamide. NAD+ + Histone N6-acetyl-L-lysine + H2O <=> Nicotinamide + Histone-L-lysine + O-Acetyl-ADP-ribose + H+ (R10633, EC 2.3.1.286). Catalysed by NAD-dependent protein deacetylase/lipoamidase: DSQ20_10090.
* NAD+ <=> Nicotinamide. NAD+ + Protein N6-acetyl-L-lysine + H2O <=> Nicotinamide + Protein lysine + O-Acetyl-ADP-ribose + H+ (R10634, EC 2.3.1.286). Catalysed by NAD-dependent protein deacetylase/lipoamidase: DSQ20_10090.
* dCDP <=> dCMP. ATP + dCMP <=> ADP + dCDP (R01665, EC 2.7.4.25). Catalysed by CMP/dCMP kinase: DSQ20_02260.
* 2,3-Dihydroxytoluene <=> 2-Hydroxy-6-keto-2,4-heptadienoate. 2,3-Dihydroxytoluene + Oxygen <=> 2-Hydroxy-6-keto-2,4-heptadienoate (R04089, EC 1.13.11.2). Catalysed by catechol 2,3-dioxygenase: DSQ20_05790, DSQ20_07540.
* Links Coenzyme M + 5-Methyl-H4SPT and 2-(Methylthio)ethanesulfonate + Tetrahydrosarcinapterin. 5-Methyl-H4SPT + Coenzyme M + 2 Sodium cation(side 1) <=> Tetrahydrosarcinapterin + 2-(Methylthio)ethanesulfonate + 2 Sodium cation(side 2) (R12291, EC 7.2.1.4). Catalysed by tetrahydromethanopterin S-methyltransferase subunit A: DSQ20_09905.
* Indole <=> L-Tryptophan. L-Serine + Indole <=> L-Tryptophan + H2O (R00674, EC 4.2.1.20). Catalysed by tryptophan synthase alpha chain: DSQ20_04065; tryptophan synthase beta chain: trpB.
* O-Phospho-L-serine <=> L-Cysteine. O-Phospho-L-serine + Hydrogen sulfide <=> L-Cysteine + Orthophosphate (R07274, EC 2.5.1.47). Catalysed by cysteine synthase: DSQ20_08850.
* Biotin <=> Biotinyl-5'-AMP. ATP + Biotin <=> Diphosphate + Biotinyl-5'-AMP (R01074, EC 6.3.4.15). Catalysed by BirA family transcriptional regulator, biotin operon repressor / biotin---[acetyl-CoA-carboxylase] ligase: DSQ20_06310.
* Biotinyl-5'-AMP <=> Holo-[carboxylase]. Biotinyl-5'-AMP + Apo-[carboxylase] <=> AMP + Holo-[carboxylase] (R05145, EC 6.3.4.15). Catalysed by BirA family transcriptional regulator, biotin operon repressor / biotin---[acetyl-CoA-carboxylase] ligase: DSQ20_06310.
* O-Acetyl-L-serine <=> S-Sulfo-L-cysteine. O-Acetyl-L-serine + Thiosulfate <=> S-Sulfo-L-cysteine + Acetate (R03132, EC 2.5.1.144). Catalysed by S-sulfo-L-cysteine synthase (O-acetyl-L-serine-dependent): DSQ20_03545.
* Reduced FMN <=> Dimethylbenzimidazole. Reduced FMN + Oxygen <=> Dimethylbenzimidazole + D-Erythrose 4-phosphate + H2O (R09083, EC 1.13.11.79). Catalysed by 5,6-dimethylbenzimidazole synthase: bluB (DSQ20_09845).
* Reduced FMN <=> Prenylated FMNH2. Dimethylallyl phosphate + Reduced FMN <=> Prenylated FMNH2 + Orthophosphate (R11225, EC 2.5.1.129). Catalysed by flavin prenyltransferase: DSQ20_05295.
* Propanoate <=> Propanoyl-CoA. ATP + Propanoate + CoA <=> AMP + Diphosphate + Propanoyl-CoA (R00925, EC 6.2.1.1). Catalysed by acetyl-CoA synthetase: acs, DSQ20_04395.
* myo-Inositol 4-phosphate <=> myo-Inositol. myo-Inositol 4-phosphate + H2O <=> myo-Inositol + Orthophosphate (R01186, EC 3.1.3.25). Catalysed by myo-inositol-1(or 4)-monophosphatase: DSQ20_01580.
* 3,4-Dihydroxymandelaldehyde <=> 3,4-Dihydroxyphenylethyleneglycol. 3,4-Dihydroxyphenylethyleneglycol + NAD+ <=> 3,4-Dihydroxymandelaldehyde + NADH + H+ (R04880, EC 1.1.1.1). Catalysed by alcohol dehydrogenase: DSQ20_09115, DSQ20_09410; alcohol dehydrogenase, propanol-preferring: DSQ20_02890, DSQ20_07550.
* Creatinine <=> Creatine. Creatinine + H2O <=> Creatine (R01884, EC 3.5.2.10). Catalysed by creatinine amidohydrolase: DSQ20_01345.
* N-Methylhydantoin <=> N-Carbamoylsarcosine. ATP + N-Methylhydantoin + 2 H2O <=> ADP + Orthophosphate + N-Carbamoylsarcosine (R03187, EC 3.5.2.14). Catalysed by N-methylhydantoinase A: DSQ20_04345.
* 3'-Phosphoadenylyl sulfate <=> Adenylyl sulfate. 3'-Phosphoadenylyl sulfate + H2O <=> Adenylyl sulfate + Orthophosphate (R00508, EC 3.1.3.7). Catalysed by 3'(2'), 5'-bisphosphate nucleotidase: DSQ20_00170.
* D-Glucose 6-phosphate <=> D-Fructose 6-phosphate (R00771, EC 5.3.1.9). Catalysed by glucose/mannose-6-phosphate isomerase: DSQ20_00970.
* D-Glucose 6-phosphate <=> 1D-myo-Inositol 3-phosphate (R07324, EC 5.5.1.4). Catalysed by myo-inositol-1-phosphate synthase: DSQ20_03490.
* Cys-Gly <=> Glycine + L-Cysteine. Cys-Gly + H2O <=> L-Cysteine + Glycine (R00899, EC 3.4.11.1). Catalysed by leucyl aminopeptidase: DSQ20_01735.
* R-S-Cysteinylglycine <=> S-Substituted L-cysteine. R-S-Cysteinylglycine + H2O <=> S-Substituted L-cysteine + Glycine (R04951, EC 3.4.11.1). Catalysed by leucyl aminopeptidase: DSQ20_01735.
* L-Asparagine <=> L-Aspartate. ATP + L-Aspartate + L-Glutamine + H2O <=> AMP + Diphosphate + L-Asparagine + L-Glutamate (R00578, EC 6.3.5.4). Catalysed by asparagine synthase (glutamine-hydrolysing): DSQ20_00720, DSQ20_03970, DSQ20_08605.
* ITP <=> IMP. ITP + H2O <=> IMP + Diphosphate (R00720, EC 3.6.1.66). Catalysed by XTP/dITP diphosphohydrolase: rdgB.
* ITP <=> IDP. ATP + IDP <=> ADP + ITP (R00722, EC 2.7.4.6). Catalysed by nucleoside-diphosphate kinase: DSQ20_01380.
* Ethanol <=> Acetaldehyde. Ethanol + NAD+ <=> Acetaldehyde + NADH + H+ (R00754, EC 1.1.1.1). Catalysed by alcohol dehydrogenase: DSQ20_09115, DSQ20_09410; alcohol dehydrogenase, propanol-preferring: DSQ20_02890, DSQ20_07550.
* D-Sorbitol <=> D-Fructose. D-Sorbitol + NAD+ <=> D-Fructose + NADH + H+ (R00875, EC 1.1.1.14). Catalysed by L-iditol 2-dehydrogenase: DSQ20_00960, DSQ20_06745.
* P1,P4-Bis(5'-uridyl) tetraphosphate <=> UTP. P1,P4-Bis(5'-uridyl) tetraphosphate + H2O <=> UTP + UMP (R00969, EC 3.6.1.17). Catalysed by bis(5'-nucleosidyl)-tetraphosphatase: DSQ20_08345.
* Dolichyl phosphate D-mannose <=> GDP-mannose + Dolichyl phosphate. GDP-mannose + Dolichyl phosphate <=> GDP + Dolichyl phosphate D-mannose (R01009, EC 2.4.1.83). Catalysed by dolichol-phosphate mannosyltransferase: DSQ20_04100.
* ADP-ribose <=> D-Ribose 5-phosphate. ADP-ribose + H2O <=> AMP + D-Ribose 5-phosphate (R01054, EC 3.6.1.13, 3.6.1.-). Catalysed by ADP-ribose diphosphatase: DSQ20_09740.
* P1,P4-Bis(5'-guanosyl) tetraphosphate <=> GTP. P1,P4-Bis(5'-guanosyl) tetraphosphate + H2O <=> GTP + GMP (R01232, EC 3.6.1.17). Catalysed by bis(5'-nucleosidyl)-tetraphosphatase: DSQ20_08345.
* Cob(I)alamin <=> Cobamide coenzyme. ATP + Cob(I)alamin <=> Triphosphate + Cobamide coenzyme (R01492, EC 2.5.1.17). Catalysed by cob(I)alamin adenosyltransferase: DSQ20_04510; cob(I)alamin adenosyltransferase: cobO.
* (R)-S-Lactoylglutathione <=> (R)-Lactate. (R)-S-Lactoylglutathione + H2O <=> Glutathione + (R)-Lactate (R01736, EC 3.1.2.6). Catalysed by hydroxyacylglutathione hydrolase: DSQ20_01875.
* Nicotinamide D-ribonucleotide <=> NAD+. ATP + Nicotinamide D-ribonucleotide <=> Diphosphate + NAD+ (R00137, EC 2.7.7.1). Catalysed by nicotinamide-nucleotide adenylyltransferase: DSQ20_06245, DSQ20_09820.
* (R)-S-Lactoylglutathione <=> Methylglyoxal. (R)-S-Lactoylglutathione <=> Glutathione + Methylglyoxal (R02530, EC 4.4.1.5). Catalysed by lactoylglutathione lyase: DSQ20_03475, DSQ20_04825.
* beta-D-Fructose 6-phosphate <=> alpha-D-Glucose 6-phosphate. alpha-D-Glucose 6-phosphate <=> beta-D-Fructose 6-phosphate (R02740, EC 5.3.1.9). Catalysed by glucose/mannose-6-phosphate isomerase: DSQ20_00970.
* 3-Oxoacyl-[acyl-carrier protein] <=> (3R)-3-Hydroxyacyl-[acyl-carrier protein]. (3R)-3-Hydroxyacyl-[acyl-carrier protein] + NADP+ <=> 3-Oxoacyl-[acyl-carrier protein] + NADPH + H+ (R02767, EC 1.1.1.100). Catalysed by 3-oxoacyl-[acyl-carrier protein] reductase: DSQ20_00985.
* MurAc(oyl-L-Ala-D-gamma-Glu-L-Lys-D-Ala-D-Ala)-diphospho-undecaprenol <=> Undecaprenyl-diphospho-N-acetylmuramoyl-(N-acetylglucosamine)-L-alanyl-gamma-D-glutamyl-L-lysyl-D-alanyl-D-alanine. MurAc(oyl-L-Ala-D-gamma-Glu-L-Lys-D-Ala-D-Ala)-diphospho-undecaprenol + UDP-N-acetyl-alpha-D-glucosamine <=> Undecaprenyl-diphospho-N-acetylmuramoyl-(N-acetylglucosamine)-L-alanyl-gamma-D-glutamyl-L-lysyl-D-alanyl-D-alanine + UDP (R05662, EC 2.4.1.227). Catalysed by UDP-N-acetylglucosamine--N-acetylmuramyl-(pentapeptide) pyrophosphoryl-undecaprenol N-acetylglucosamine transferase: DSQ20_01110.
* P1,P4-Bis(5'-xanthosyl) tetraphosphate <=> XTP. P1,P4-Bis(5'-xanthosyl) tetraphosphate + H2O <=> XTP + Xanthosine 5'-phosphate (R02805, EC 3.6.1.17). Catalysed by bis(5'-nucleosidyl)-tetraphosphatase: DSQ20_08345.
* XTP <=> Xanthosine 5'-phosphate. XTP + H2O <=> Xanthosine 5'-phosphate + Diphosphate (R02720, EC 3.6.1.66). Catalysed by XTP/dITP diphosphohydrolase: rdgB.
* Vinylacetyl-CoA <=> Crotonoyl-CoA (R03031, EC 5.3.3.3). Catalysed by 4-hydroxybutyryl-CoA dehydratase / vinylacetyl-CoA-Delta-isomerase: DSQ20_01275.
* Carbamate <=> Carbamoyl phosphate. ATP + Carbamate <=> ADP + Carbamoyl phosphate (R01395, EC 6.3.5.5). Catalysed by carbamoyl-phosphate synthase large subunit: DSQ20_06775; carbamoyl-phosphate synthase small subunit: DSQ20_06780.
* L-Selenocysteine <=> L-Alanine + Hydrogen selenide. L-Selenocysteine + Reduced acceptor <=> Hydrogen selenide + L-Alanine + Acceptor (R03599, EC 4.4.1.16). Catalysed by cysteine desulfurase / selenocysteine lyase: DSQ20_02705, DSQ20_10000.
* 5,6-Dihydroxyindole <=> Indole-5,6-quinone. 2 5,6-Dihydroxyindole + Oxygen <=> 2 Indole-5,6-quinone + 2 H2O (R04884, EC 1.14.18.1). Catalysed by tyrosinase: DSQ20_07055.
* Glutaminyl-tRNA <=> L-Glutamyl-tRNA(Gln). Glutaminyl-tRNA + L-Glutamate + Orthophosphate + ADP <=> L-Glutamyl-tRNA(Gln) + L-Glutamine + ATP + H2O (R03905, EC 6.3.5.7). Catalysed by aspartyl-tRNA(Asn)/glutamyl-tRNA(Gln) amidotransferase subunit A: gatA (DSQ20_04380); aspartyl-tRNA(Asn)/glutamyl-tRNA(Gln) amidotransferase subunit C: DSQ20_04375; glutamyl-tRNA(Gln) amidotransferase subunit E: DSQ20_00575; glutamyl-tRNA(Gln) amidotransferase subunit D: DSQ20_00580.
* Phenylpropanoate <=> cis-3-(Carboxy-ethyl)-3,5-cyclo-hexadiene-1,2-diol. Phenylpropanoate + Oxygen + NADH + H+ <=> cis-3-(Carboxy-ethyl)-3,5-cyclo-hexadiene-1,2-diol + NAD+ (R06782, EC 1.14.12.19). Catalysed by 3-phenylpropionate/trans-cinnamate dioxygenase ferredoxin component: DSQ20_01790, DSQ20_02700.
* Selenohomocysteine <=> L-Selenomethionine. Selenohomocysteine + 5-Methyltetrahydropteroyltri-L-glutamate <=> L-Selenomethionine + Tetrahydropteroyltri-L-glutamate (R09365, EC 2.1.1.13). Catalysed by 5-methyltetrahydrofolate--homocysteine methyltransferase: DSQ20_07865, DSQ20_07870.
* L-Selenomethionine <=> Selenomethionyl-tRNA(Met). ATP + L-Selenomethionine + tRNA(Met) <=> AMP + Diphosphate + Selenomethionyl-tRNA(Met) (R04773, EC 6.1.1.10). Catalysed by methionyl-tRNA synthetase: DSQ20_06260.
* trans-3-Chloroallyl aldehyde <=> trans-3-Chloro-2-propene-1-ol. trans-3-Chloro-2-propene-1-ol + NAD+ <=> trans-3-Chloroallyl aldehyde + NADH + H+ (R05233, EC 1.1.1.1). Catalysed by alcohol dehydrogenase: DSQ20_09115, DSQ20_09410; alcohol dehydrogenase, propanol-preferring: DSQ20_02890, DSQ20_07550.
* cis-3-Chloroallyl aldehyde <=> cis-3-Chloro-2-propene-1-ol. cis-3-Chloro-2-propene-1-ol + NAD+ <=> cis-3-Chloroallyl aldehyde + NADH + H+ (R05234, EC 1.1.1.1). Catalysed by alcohol dehydrogenase: DSQ20_09115, DSQ20_09410; alcohol dehydrogenase, propanol-preferring: DSQ20_02890, DSQ20_07550.
* 4-Chlorocatechol <=> 5-Chloro-2-hydroxymuconic semialdehyde. 4-Chlorocatechol + Oxygen <=> 5-Chloro-2-hydroxymuconic semialdehyde (R05406, EC 1.13.11.2). Catalysed by catechol 2,3-dioxygenase: DSQ20_05790, DSQ20_07540.
* Cobalt-precorrin 3 <=> Cobalt-precorrin 4. Cobalt-precorrin 3 + S-Adenosyl-L-methionine <=> Cobalt-precorrin 4 + S-Adenosyl-L-homocysteine (R05809, EC 2.1.1.131). Catalysed by precorrin-3B C17-methyltransferase / cobalt-factor III methyltransferase: cobJ.
* (S)-2-Aminobutanoate <=> 2-Oxobutanoate. (S)-2-Aminobutanoate + 2-Oxoglutarate <=> 2-Oxobutanoate + L-Glutamate (R10991, EC 2.6.1.42). Catalysed by branched-chain amino acid aminotransferase: DSQ20_01095, DSQ20_01475.

Other genes on the map
* DSQ20_09000: cytochrome bc complex cytochrome b subunit [K00412]
* DSQ20_09305: hypothetical protein [K02107]
* DSQ20_09600: V-type ATP synthase subunit A [K02117; EC 7.1.2.2, 7.2.2.1]
* DSQ20_09595: V-type ATP synthase subunit B [K02118]
* DSQ20_09655: ATPase [K02119]
* DSQ20_09590: V-type ATP synthase subunit D [K02120]
* DSQ20_09605: V-type ATP synthase subunit E [K02121]
* DSQ20_06750: ATPase [K02122]
* DSQ20_09610: ATPase [K02123]
* DSQ20_09585: ATPase [K02124]
* DSQ20_01050: cytochrome c oxidase subunit I [K02274; EC 7.1.1.9]
* DSQ20_01045: hypothetical protein [K02275; EC 7.1.1.9]
* DSQ20_07980: acyl-CoA synthetase [K18594; EC 6.2.1.-]

Modules complete in this genome
* Valine/isoleucine biosynthesis, pyruvate => valine / 2-oxobutanoate => isoleucine (M00019)
* C10-C20 isoprenoid biosynthesis, bacteria (M00364)
* C10-C20 isoprenoid biosynthesis, archaea (M00365)
* Lysine biosynthesis, mediated by LysW, 2-aminoadipate => lysine (M00031)
* Adenine ribonucleotide biosynthesis, IMP => ADP,ATP (M00049)
* Pyrimidine ribonucleotide biosynthesis, UMP => UDP/UTP,CDP/CTP (M00052)
* Succinate dehydrogenase, prokaryotes (M00149)
* Citrate cycle, first carbon oxidation, oxaloacetate => 2-oxoglutarate (M00010)
* Gluconeogenesis, oxaloacetate => fructose-6P (M00003)
* PRPP biosynthesis, ribose-5P => PRPP (M00005)
* F420 biosynthesis, archaea (M00378)
* Assimilatory sulfate reduction, sulfate => H2S (M00176)
* V/A-type ATPase, prokaryotes (M00159)
* Leucine biosynthesis, 2-oxoisovalerate => 2-oxoisocaproate (M00432)
* C5 isoprenoid biosynthesis, mevalonate pathway, archaea (M00849)
* Arginine biosynthesis, ornithine => arginine (M00844)
* Pyridoxal phosphate biosynthesis, R5P + glyceraldehyde-3P + glutamine => pyridoxal-P (M00916)
* Thiamine biosynthesis, archaea, AIR (+ NAD+) => TMP/TPP (M00896)
* GDP-D-Rha4N biosynthesis, Fru-6P => GDP-D-Rha4N (M01006)
* GDP-Man biosynthesis, Fru-6P => GDP-Man (M01000)

Related pathways
* Glycolysis / Gluconeogenesis; Citrate cycle (TCA cycle); Pentose phosphate pathway; Fructose and mannose metabolism; Galactose metabolism; Fatty acid biosynthesis; Fatty acid degradation; Ubiquinone and other terpenoid-quinone biosynthesis; Oxidative phosphorylation; Arginine biosynthesis; Purine metabolism; Pyrimidine metabolism; Alanine, aspartate and glutamate metabolism; Glycine, serine and threonine metabolism; Monobactam biosynthesis; Cysteine and methionine metabolism; Valine, leucine and isoleucine degradation; Valine, leucine and isoleucine biosynthesis; Lysine biosynthesis; Lysine degradation; Arginine and proline metabolism; Histidine metabolism; Tyrosine metabolism; Phenylalanine metabolism; Benzoate degradation; Phenylalanine, tyrosine and tryptophan biosynthesis; Novobiocin biosynthesis; beta-Alanine metabolism; Selenocompound metabolism; D-Amino acid metabolism; Glutathione metabolism; Starch and sucrose metabolism; Amino sugar and nucleotide sugar metabolism; Streptomycin biosynthesis; Polyketide sugar unit biosynthesis; O-Antigen repeat unit biosynthesis; Exopolysaccharide biosynthesis; Teichoic acid biosynthesis; Inositol phosphate metabolism; Glycerophospholipid metabolism; Pyruvate metabolism; Xylene degradation; Chloroalkane and chloroalkene degradation; Naphthalene degradation; Aminobenzoate degradation; Glyoxylate and dicarboxylate metabolism; Propanoate metabolism; Butanoate metabolism; C5-Branched dibasic acid metabolism; One carbon pool by folate; Methane metabolism; Carbon fixation by Calvin cycle; Other carbon fixation pathways; Thiamine metabolism; Riboflavin metabolism; Vitamin B6 metabolism; Nicotinate and nicotinamide metabolism; Pantothenate and CoA biosynthesis; Biotin metabolism; Folate biosynthesis; Porphyrin metabolism; Terpenoid backbone biosynthesis; Nitrogen metabolism; Sulfur metabolism
